Pathway: Fatty acid metabolism - Pseudochaenichthys georgianus (South Georgia icefish)
KEGG pathway pgeo01212
Organism: Pseudochaenichthys georgianus (South Georgia icefish) (Eukaryotes > Animals > Fishes > other Teleostei)
Derived from the reference map by orthology, which does not show that the pathway is active here.
Class: Pathway map

## Fatty acid biosynthesis, elongation (module M00083, complete in this genome)
1. Acetyl-[acyl-carrier protein] + Malonyl-[acyl-carrier protein] => Acetoacetyl-[acp]. Acetyl-[acyl-carrier protein] + Malonyl-[acyl-carrier protein] <=> Acetoacetyl-[acp] + CO2 + Acyl-carrier protein (R04355, EC 2.3.1.179, 2.3.1.85). Catalysed by fatty acid synthase, animal type: fasn (117465046); 3-oxoacyl-[acyl-carrier-protein] synthase II: oxsm (117440684).
2. Acetoacetyl-[acp] => (3R)-3-Hydroxybutanoyl-[acyl-carrier protein]. (3R)-3-Hydroxybutanoyl-[acyl-carrier protein] + NADP+ <=> Acetoacetyl-[acp] + NADPH + H+ (R04533, EC 2.3.1.85, 1.1.1.-). Catalysed by fatty acid synthase, animal type: fasn; carbonyl reductase 4 / 3-oxoacyl-[acyl-carrier protein] reductase beta subunit: cbr4 (117442703).
3. (3R)-3-Hydroxybutanoyl-[acyl-carrier protein] => But-2-enoyl-[acyl-carrier protein]. (3R)-3-Hydroxybutanoyl-[acyl-carrier protein] <=> But-2-enoyl-[acyl-carrier protein] + H2O (R04428, EC 2.3.1.85, 4.2.1.-). Catalysed by fatty acid synthase, animal type: fasn; 3-hydroxyacyl-thioester dehydratase, animal type: rpp14 (117446517).
4. But-2-enoyl-[acyl-carrier protein] => Butyryl-[acp]. Butyryl-[acp] + NADP+ <=> But-2-enoyl-[acyl-carrier protein] + NADPH + H+ (R04430, EC 2.3.1.85, 1.3.1.-). Catalysed by fatty acid synthase, animal type: fasn; mitochondrial enoyl-[acyl-carrier protein] reductase / trans-2-enoyl-CoA reductase: mecr (117461197).
5. Butyryl-[acp] + Malonyl-[acyl-carrier protein] => 3-Oxohexanoyl-[acp]. Butyryl-[acp] + Malonyl-[acyl-carrier protein] <=> 3-Oxohexanoyl-[acp] + CO2 + Acyl-carrier protein (R04952, EC 2.3.1.179, 2.3.1.85). Catalysed by fatty acid synthase, animal type: fasn; 3-oxoacyl-[acyl-carrier-protein] synthase II: oxsm.
6. 3-Oxohexanoyl-[acp] => (3R)-3-Hydroxyhexanoyl-[acyl-carrier protein]. (3R)-3-Hydroxyhexanoyl-[acyl-carrier protein] + NADP+ <=> 3-Oxohexanoyl-[acp] + NADPH + H+ (R04953, EC 2.3.1.85, 1.1.1.-). Catalysed by fatty acid synthase, animal type: fasn; carbonyl reductase 4 / 3-oxoacyl-[acyl-carrier protein] reductase beta subunit: cbr4.
7. (3R)-3-Hydroxyhexanoyl-[acyl-carrier protein] => trans-Hex-2-enoyl-[acp]. (3R)-3-Hydroxyhexanoyl-[acyl-carrier protein] <=> trans-Hex-2-enoyl-[acp] + H2O (R04954, EC 2.3.1.85, 4.2.1.-). Catalysed by fatty acid synthase, animal type: fasn; 3-hydroxyacyl-thioester dehydratase, animal type: rpp14.
8. trans-Hex-2-enoyl-[acp] => Hexanoyl-[acp]. Hexanoyl-[acp] + NADP+ <=> trans-Hex-2-enoyl-[acp] + NADPH + H+ (R04956, EC 2.3.1.85, 1.3.1.-). Catalysed by fatty acid synthase, animal type: fasn; mitochondrial enoyl-[acyl-carrier protein] reductase / trans-2-enoyl-CoA reductase: mecr.
9. Hexanoyl-[acp] + Malonyl-[acyl-carrier protein] => 3-Oxooctanoyl-[acp]. Hexanoyl-[acp] + Malonyl-[acyl-carrier protein] <=> 3-Oxooctanoyl-[acp] + CO2 + Acyl-carrier protein (R04957, EC 2.3.1.179, 2.3.1.85). Catalysed by fatty acid synthase, animal type: fasn; 3-oxoacyl-[acyl-carrier-protein] synthase II: oxsm.
10. 3-Oxooctanoyl-[acp] => (3R)-3-Hydroxyoctanoyl-[acyl-carrier protein]. (3R)-3-Hydroxyoctanoyl-[acyl-carrier protein] + NADP+ <=> 3-Oxooctanoyl-[acp] + NADPH + H+ (R04536, EC 2.3.1.85, 1.1.1.-). Catalysed by fatty acid synthase, animal type: fasn; carbonyl reductase 4 / 3-oxoacyl-[acyl-carrier protein] reductase beta subunit: cbr4.
11. (3R)-3-Hydroxyoctanoyl-[acyl-carrier protein] => trans-Oct-2-enoyl-[acp]. (3R)-3-Hydroxyoctanoyl-[acyl-carrier protein] <=> trans-Oct-2-enoyl-[acp] + H2O (R04537, EC 2.3.1.85, 4.2.1.-). Catalysed by fatty acid synthase, animal type: fasn; 3-hydroxyacyl-thioester dehydratase, animal type: rpp14.
12. trans-Oct-2-enoyl-[acp] => Octanoyl-[acp]. Octanoyl-[acp] + NADP+ <=> trans-Oct-2-enoyl-[acp] + NADPH + H+ (R04959, EC 2.3.1.85, 1.3.1.-). Catalysed by fatty acid synthase, animal type: fasn; mitochondrial enoyl-[acyl-carrier protein] reductase / trans-2-enoyl-CoA reductase: mecr.
13. Octanoyl-[acp] + Malonyl-[acyl-carrier protein] => 3-Oxodecanoyl-[acp]. Octanoyl-[acp] + Malonyl-[acyl-carrier protein] <=> 3-Oxodecanoyl-[acp] + CO2 + Acyl-carrier protein (R04960, EC 2.3.1.179, 2.3.1.85). Catalysed by fatty acid synthase, animal type: fasn; 3-oxoacyl-[acyl-carrier-protein] synthase II: oxsm.
14. 3-Oxodecanoyl-[acp] => (3R)-3-Hydroxydecanoyl-[acyl-carrier protein]. (3R)-3-Hydroxydecanoyl-[acyl-carrier protein] + NADP+ <=> 3-Oxodecanoyl-[acp] + NADPH (R04534, EC 2.3.1.85, 1.1.1.-). Catalysed by fatty acid synthase, animal type: fasn; carbonyl reductase 4 / 3-oxoacyl-[acyl-carrier protein] reductase beta subunit: cbr4.
15. (3R)-3-Hydroxydecanoyl-[acyl-carrier protein] => trans-Dec-2-enoyl-[acp]. (3R)-3-Hydroxydecanoyl-[acyl-carrier protein] <=> trans-Dec-2-enoyl-[acp] + H2O (R04535, EC 2.3.1.85, 4.2.1.-). Catalysed by fatty acid synthase, animal type: fasn; 3-hydroxyacyl-thioester dehydratase, animal type: rpp14.
16. trans-Dec-2-enoyl-[acp] => Decanoyl-[acp]. Decanoyl-[acp] + NADP+ <=> trans-Dec-2-enoyl-[acp] + NADPH + H+ (R04962, EC 2.3.1.85, 1.3.1.-). Catalysed by fatty acid synthase, animal type: fasn; mitochondrial enoyl-[acyl-carrier protein] reductase / trans-2-enoyl-CoA reductase: mecr.
17. Decanoyl-[acp] + Malonyl-[acyl-carrier protein] => 3-Oxododecanoyl-[acp]. Decanoyl-[acp] + Malonyl-[acyl-carrier protein] <=> 3-Oxododecanoyl-[acp] + CO2 + Acyl-carrier protein (R04963, EC 2.3.1.179, 2.3.1.85). Catalysed by fatty acid synthase, animal type: fasn; 3-oxoacyl-[acyl-carrier-protein] synthase II: oxsm.
18. 3-Oxododecanoyl-[acp] => (3R)-3-Hydroxydodecanoyl-[acyl-carrier protein]. (3R)-3-Hydroxydodecanoyl-[acyl-carrier protein] + NADP+ <=> 3-Oxododecanoyl-[acp] + NADPH + H+ (R04964, EC 2.3.1.85, 1.1.1.-). Catalysed by fatty acid synthase, animal type: fasn; carbonyl reductase 4 / 3-oxoacyl-[acyl-carrier protein] reductase beta subunit: cbr4.
19. (3R)-3-Hydroxydodecanoyl-[acyl-carrier protein] => trans-Dodec-2-enoyl-[acp]. (3R)-3-Hydroxydodecanoyl-[acyl-carrier protein] <=> trans-Dodec-2-enoyl-[acp] + H2O (R04965, EC 2.3.1.85, 4.2.1.-). Catalysed by fatty acid synthase, animal type: fasn; 3-hydroxyacyl-thioester dehydratase, animal type: rpp14.
20. trans-Dodec-2-enoyl-[acp] => Dodecanoyl-[acyl-carrier protein]. Dodecanoyl-[acyl-carrier protein] + NADP+ <=> trans-Dodec-2-enoyl-[acp] + NADPH + H+ (R04725, EC 2.3.1.85, 1.3.1.-). Catalysed by fatty acid synthase, animal type: fasn; mitochondrial enoyl-[acyl-carrier protein] reductase / trans-2-enoyl-CoA reductase: mecr.
21. Dodecanoyl-[acyl-carrier protein] + Malonyl-[acyl-carrier protein] => 3-Oxotetradecanoyl-[acp]. Dodecanoyl-[acyl-carrier protein] + Malonyl-[acyl-carrier protein] <=> 3-Oxotetradecanoyl-[acp] + CO2 + Acyl-carrier protein (R04726, EC 2.3.1.179, 2.3.1.85). Catalysed by fatty acid synthase, animal type: fasn; 3-oxoacyl-[acyl-carrier-protein] synthase II: oxsm.
22. 3-Oxotetradecanoyl-[acp] => (3R)-3-Hydroxytetradecanoyl-[acyl-carrier protein]. (3R)-3-Hydroxytetradecanoyl-[acyl-carrier protein] + NADP+ <=> 3-Oxotetradecanoyl-[acp] + NADPH + H+ (R04566, EC 2.3.1.85, 1.1.1.-). Catalysed by fatty acid synthase, animal type: fasn; carbonyl reductase 4 / 3-oxoacyl-[acyl-carrier protein] reductase beta subunit: cbr4.
23. (3R)-3-Hydroxytetradecanoyl-[acyl-carrier protein] => trans-Tetradec-2-enoyl-[acp]. (3R)-3-Hydroxytetradecanoyl-[acyl-carrier protein] <=> trans-Tetradec-2-enoyl-[acp] + H2O (R04568, EC 2.3.1.85, 4.2.1.-). Catalysed by fatty acid synthase, animal type: fasn; 3-hydroxyacyl-thioester dehydratase, animal type: rpp14.
24. trans-Tetradec-2-enoyl-[acp] => Tetradecanoyl-[acp]. Tetradecanoyl-[acp] + NADP+ <=> trans-Tetradec-2-enoyl-[acp] + NADPH + H+ (R04967, EC 2.3.1.85, 1.3.1.-). Catalysed by fatty acid synthase, animal type: fasn; mitochondrial enoyl-[acyl-carrier protein] reductase / trans-2-enoyl-CoA reductase: mecr.
25. Tetradecanoyl-[acp] + Malonyl-[acyl-carrier protein] => 3-Oxohexadecanoyl-[acp]. Tetradecanoyl-[acp] + Malonyl-[acyl-carrier protein] <=> 3-Oxohexadecanoyl-[acp] + CO2 + Acyl-carrier protein (R04968, EC 2.3.1.179, 2.3.1.85). Catalysed by fatty acid synthase, animal type: fasn; 3-oxoacyl-[acyl-carrier-protein] synthase II: oxsm.
26. 3-Oxohexadecanoyl-[acp] => (3R)-3-Hydroxypalmitoyl-[acyl-carrier protein]. (3R)-3-Hydroxypalmitoyl-[acyl-carrier protein] + NADP+ <=> 3-Oxohexadecanoyl-[acp] + NADPH + H+ (R04543, EC 2.3.1.85, 1.1.1.-). Catalysed by fatty acid synthase, animal type: fasn; carbonyl reductase 4 / 3-oxoacyl-[acyl-carrier protein] reductase beta subunit: cbr4.
27. (3R)-3-Hydroxypalmitoyl-[acyl-carrier protein] => trans-Hexadec-2-enoyl-[acp]. (3R)-3-Hydroxypalmitoyl-[acyl-carrier protein] <=> trans-Hexadec-2-enoyl-[acp] + H2O (R04544, EC 2.3.1.85, 4.2.1.-). Catalysed by fatty acid synthase, animal type: fasn; 3-hydroxyacyl-thioester dehydratase, animal type: rpp14.
28. trans-Hexadec-2-enoyl-[acp] => Hexadecanoyl-[acp]. Hexadecanoyl-[acp] + NADP+ <=> trans-Hexadec-2-enoyl-[acp] + NADPH + H+ (R04970, EC 2.3.1.85, 1.3.1.-). Catalysed by fatty acid synthase, animal type: fasn; mitochondrial enoyl-[acyl-carrier protein] reductase / trans-2-enoyl-CoA reductase: mecr.

## beta-Oxidation (module M00087, complete in this genome)
1. Palmitoyl-CoA => trans-Hexadec-2-enoyl-CoA. Palmitoyl-CoA + FAD <=> trans-Hexadec-2-enoyl-CoA + FADH2 (R01279, EC 1.3.3.6, 1.3.8.7, 1.3.8.8, 1.3.8.9). Catalysed by acyl-CoA oxidase: acox3 (117442498), acox1 (117447028); acyl-CoA dehydrogenase: acadm (117462499); long-chain-acyl-CoA dehydrogenase: acadl (117457337); very long chain acyl-CoA dehydrogenase: acadvl (117463629).
2. trans-Hexadec-2-enoyl-CoA <=> (S)-3-Hydroxyhexadecanoyl-CoA. (S)-3-Hydroxyhexadecanoyl-CoA <=> trans-Hexadec-2-enoyl-CoA + H2O (R04738, EC 4.2.1.17). Catalysed by enoyl-CoA hydratase: echs1 (117459487); enoyl-CoA hydratase / 3-hydroxyacyl-CoA dehydrogenase / 3,2-trans-enoyl-CoA isomerase: ehhadh (117466946); enoyl-CoA hydratase / long-chain 3-hydroxyacyl-CoA dehydrogenase: hadhab (117467666).
3. (S)-3-Hydroxyhexadecanoyl-CoA <=> 3-Oxopalmitoyl-CoA. (S)-3-Hydroxyhexadecanoyl-CoA + NAD+ <=> 3-Oxopalmitoyl-CoA + NADH + H+ (R04737, EC 1.1.1.211, 1.1.1.35). Catalysed by 3-hydroxyacyl-CoA dehydrogenase: hadh (117449463); enoyl-CoA hydratase / 3-hydroxyacyl-CoA dehydrogenase / 3,2-trans-enoyl-CoA isomerase: ehhadh; enoyl-CoA hydratase / long-chain 3-hydroxyacyl-CoA dehydrogenase: hadhab.
4. 3-Oxopalmitoyl-CoA <=> Tetradecanoyl-CoA + Acetyl-CoA. Tetradecanoyl-CoA + Acetyl-CoA <=> CoA + 3-Oxopalmitoyl-CoA (R03991, EC 2.3.1.16). Catalysed by acetyl-CoA acyltransferase 2: acaa2 (117451965); acetyl-CoA acyltransferase: hadhb (117440166); acetyl-CoA acyltransferase 1: acaa1 (117450499).
5. Tetradecanoyl-CoA => trans-Tetradec-2-enoyl-CoA. Tetradecanoyl-CoA + FAD <=> trans-Tetradec-2-enoyl-CoA + FADH2 (R03990, EC 1.3.3.6, 1.3.8.7, 1.3.8.8, 1.3.8.9). Catalysed by acyl-CoA oxidase: acox3, acox1; acyl-CoA dehydrogenase: acadm; long-chain-acyl-CoA dehydrogenase: acadl; very long chain acyl-CoA dehydrogenase: acadvl.
6. trans-Tetradec-2-enoyl-CoA <=> (S)-3-Hydroxytetradecanoyl-CoA. (S)-3-Hydroxytetradecanoyl-CoA <=> trans-Tetradec-2-enoyl-CoA + H2O (R04740, EC 4.2.1.17). Catalysed by enoyl-CoA hydratase: echs1; enoyl-CoA hydratase / 3-hydroxyacyl-CoA dehydrogenase / 3,2-trans-enoyl-CoA isomerase: ehhadh; enoyl-CoA hydratase / long-chain 3-hydroxyacyl-CoA dehydrogenase: hadhab.
7. (S)-3-Hydroxytetradecanoyl-CoA <=> 3-Oxotetradecanoyl-CoA. (S)-3-Hydroxytetradecanoyl-CoA + NAD+ <=> 3-Oxotetradecanoyl-CoA + NADH (R04739, EC 1.1.1.211, 1.1.1.35). Catalysed by 3-hydroxyacyl-CoA dehydrogenase: hadh; enoyl-CoA hydratase / 3-hydroxyacyl-CoA dehydrogenase / 3,2-trans-enoyl-CoA isomerase: ehhadh; enoyl-CoA hydratase / long-chain 3-hydroxyacyl-CoA dehydrogenase: hadhab.
8. 3-Oxotetradecanoyl-CoA <=> Lauroyl-CoA + Acetyl-CoA. Lauroyl-CoA + Acetyl-CoA <=> CoA + 3-Oxotetradecanoyl-CoA (R03858, EC 2.3.1.16). Catalysed by acetyl-CoA acyltransferase 2: acaa2; acetyl-CoA acyltransferase: hadhb; acetyl-CoA acyltransferase 1: acaa1.
9. Lauroyl-CoA => 2-trans-Dodecenoyl-CoA. Lauroyl-CoA + FAD <=> 2-trans-Dodecenoyl-CoA + FADH2 (R03857, EC 1.3.3.6, 1.3.8.7, 1.3.8.8). Catalysed by acyl-CoA oxidase: acox3, acox1; acyl-CoA dehydrogenase: acadm; long-chain-acyl-CoA dehydrogenase: acadl.
10. 2-trans-Dodecenoyl-CoA <=> (S)-3-Hydroxydodecanoyl-CoA. (S)-3-Hydroxydodecanoyl-CoA <=> 2-trans-Dodecenoyl-CoA + H2O (R04170, EC 4.2.1.17). Catalysed by enoyl-CoA hydratase: echs1; enoyl-CoA hydratase / 3-hydroxyacyl-CoA dehydrogenase / 3,2-trans-enoyl-CoA isomerase: ehhadh; enoyl-CoA hydratase / long-chain 3-hydroxyacyl-CoA dehydrogenase: hadhab.
11. (S)-3-Hydroxydodecanoyl-CoA <=> 3-Oxododecanoyl-CoA. (S)-3-Hydroxydodecanoyl-CoA + NAD+ <=> 3-Oxododecanoyl-CoA + NADH + H+ (R04741, EC 1.1.1.211, 1.1.1.35). Catalysed by 3-hydroxyacyl-CoA dehydrogenase: hadh; enoyl-CoA hydratase / 3-hydroxyacyl-CoA dehydrogenase / 3,2-trans-enoyl-CoA isomerase: ehhadh; enoyl-CoA hydratase / long-chain 3-hydroxyacyl-CoA dehydrogenase: hadhab.
12. 3-Oxododecanoyl-CoA <=> Decanoyl-CoA + Acetyl-CoA. Decanoyl-CoA + Acetyl-CoA <=> CoA + 3-Oxododecanoyl-CoA (R04742, EC 2.3.1.16). Catalysed by acetyl-CoA acyltransferase 2: acaa2; acetyl-CoA acyltransferase: hadhb; acetyl-CoA acyltransferase 1: acaa1.
13. Decanoyl-CoA => trans-Dec-2-enoyl-CoA. Decanoyl-CoA + FAD <=> trans-Dec-2-enoyl-CoA + FADH2 (R04754, EC 1.3.3.6, 1.3.8.7, 1.3.8.8). Catalysed by acyl-CoA oxidase: acox3, acox1; acyl-CoA dehydrogenase: acadm; long-chain-acyl-CoA dehydrogenase: acadl.
14. trans-Dec-2-enoyl-CoA <=> (S)-Hydroxydecanoyl-CoA. (S)-Hydroxydecanoyl-CoA <=> trans-Dec-2-enoyl-CoA + H2O (R04744, EC 4.2.1.17). Catalysed by enoyl-CoA hydratase: echs1; enoyl-CoA hydratase / 3-hydroxyacyl-CoA dehydrogenase / 3,2-trans-enoyl-CoA isomerase: ehhadh; enoyl-CoA hydratase / long-chain 3-hydroxyacyl-CoA dehydrogenase: hadhab.
15. (S)-Hydroxydecanoyl-CoA <=> 3-Oxodecanoyl-CoA. (S)-Hydroxydecanoyl-CoA + NAD+ <=> 3-Oxodecanoyl-CoA + NADH + H+ (R04743, EC 1.1.1.211, 1.1.1.35). Catalysed by 3-hydroxyacyl-CoA dehydrogenase: hadh; enoyl-CoA hydratase / 3-hydroxyacyl-CoA dehydrogenase / 3,2-trans-enoyl-CoA isomerase: ehhadh; enoyl-CoA hydratase / long-chain 3-hydroxyacyl-CoA dehydrogenase: hadhab.
16. 3-Oxodecanoyl-CoA <=> Octanoyl-CoA + Acetyl-CoA. Octanoyl-CoA + Acetyl-CoA <=> CoA + 3-Oxodecanoyl-CoA (R03778, EC 2.3.1.16). Catalysed by acetyl-CoA acyltransferase 2: acaa2; acetyl-CoA acyltransferase: hadhb; acetyl-CoA acyltransferase 1: acaa1.
17. Octanoyl-CoA => trans-Oct-2-enoyl-CoA. Octanoyl-CoA + FAD <=> trans-Oct-2-enoyl-CoA + FADH2 (R03777, EC 1.3.3.6, 1.3.8.7, 1.3.8.8). Catalysed by acyl-CoA oxidase: acox3, acox1; acyl-CoA dehydrogenase: acadm; long-chain-acyl-CoA dehydrogenase: acadl.
18. trans-Oct-2-enoyl-CoA <=> (S)-3-Hydroxyoctanoyl-CoA. (S)-3-Hydroxyoctanoyl-CoA <=> trans-Oct-2-enoyl-CoA + H2O (R04746, EC 4.2.1.17). Catalysed by enoyl-CoA hydratase: echs1; enoyl-CoA hydratase / 3-hydroxyacyl-CoA dehydrogenase / 3,2-trans-enoyl-CoA isomerase: ehhadh; enoyl-CoA hydratase / long-chain 3-hydroxyacyl-CoA dehydrogenase: hadhab.
19. (S)-3-Hydroxyoctanoyl-CoA <=> 3-Oxooctanoyl-CoA. (S)-3-Hydroxyoctanoyl-CoA + NAD+ <=> 3-Oxooctanoyl-CoA + NADH + H+ (R04745, EC 1.1.1.211, 1.1.1.35). Catalysed by 3-hydroxyacyl-CoA dehydrogenase: hadh; enoyl-CoA hydratase / 3-hydroxyacyl-CoA dehydrogenase / 3,2-trans-enoyl-CoA isomerase: ehhadh; enoyl-CoA hydratase / long-chain 3-hydroxyacyl-CoA dehydrogenase: hadhab.
20. 3-Oxooctanoyl-CoA <=> Hexanoyl-CoA + Acetyl-CoA. Hexanoyl-CoA + Acetyl-CoA <=> CoA + 3-Oxooctanoyl-CoA (R04747, EC 2.3.1.16). Catalysed by acetyl-CoA acyltransferase 2: acaa2; acetyl-CoA acyltransferase: hadhb; acetyl-CoA acyltransferase 1: acaa1.
21. Hexanoyl-CoA => trans-Hex-2-enoyl-CoA. Hexanoyl-CoA + FAD <=> trans-Hex-2-enoyl-CoA + FADH2 (R04751, EC 1.3.3.6, 1.3.8.1, 1.3.8.5, 1.3.8.7, 1.3.8.8). Catalysed by acyl-CoA oxidase: acox3, acox1; butyryl-CoA dehydrogenase: acads (117443688); acyl-CoA dehydrogenase: acadm; long-chain-acyl-CoA dehydrogenase: acadl; short-chain 2-methylacyl-CoA dehydrogenase: acadsb (117465021).
22. trans-Hex-2-enoyl-CoA <=> (S)-Hydroxyhexanoyl-CoA. (S)-Hydroxyhexanoyl-CoA <=> trans-Hex-2-enoyl-CoA + H2O (R04749, EC 4.2.1.17). Catalysed by enoyl-CoA hydratase: echs1; enoyl-CoA hydratase / 3-hydroxyacyl-CoA dehydrogenase / 3,2-trans-enoyl-CoA isomerase: ehhadh; enoyl-CoA hydratase / long-chain 3-hydroxyacyl-CoA dehydrogenase: hadhab.
23. (S)-Hydroxyhexanoyl-CoA <=> 3-Oxohexanoyl-CoA. (S)-Hydroxyhexanoyl-CoA + NAD+ <=> 3-Oxohexanoyl-CoA + NADH + H+ (R04748, EC 1.1.1.211, 1.1.1.35). Catalysed by 3-hydroxyacyl-CoA dehydrogenase: hadh; enoyl-CoA hydratase / 3-hydroxyacyl-CoA dehydrogenase / 3,2-trans-enoyl-CoA isomerase: ehhadh; enoyl-CoA hydratase / long-chain 3-hydroxyacyl-CoA dehydrogenase: hadhab.
24. 3-Oxohexanoyl-CoA <=> Butanoyl-CoA + Acetyl-CoA. Acetyl-CoA + Butanoyl-CoA <=> CoA + 3-Oxohexanoyl-CoA (R01177, EC 2.3.1.16, 2.3.1.9). Catalysed by acetyl-CoA C-acetyltransferase: acat2 (117439772), acat1 (117458249); acetyl-CoA acyltransferase 2: acaa2; acetyl-CoA acyltransferase: hadhb; acetyl-CoA acyltransferase 1: acaa1.
25. Butanoyl-CoA <=> Crotonoyl-CoA. Butanoyl-CoA + FAD <=> FADH2 + Crotonoyl-CoA (R01175, EC 1.3.3.6, 1.3.8.1, 1.3.8.7). Catalysed by acyl-CoA oxidase: acox3, acox1; butyryl-CoA dehydrogenase: acads; acyl-CoA dehydrogenase: acadm; short-chain 2-methylacyl-CoA dehydrogenase: acadsb.
26. Crotonoyl-CoA <=> (S)-3-Hydroxybutanoyl-CoA. (S)-3-Hydroxybutanoyl-CoA <=> Crotonoyl-CoA + H2O (R03026, EC 4.2.1.17). Catalysed by enoyl-CoA hydratase: echs1; enoyl-CoA hydratase / 3-hydroxyacyl-CoA dehydrogenase / 3,2-trans-enoyl-CoA isomerase: ehhadh; enoyl-CoA hydratase / long-chain 3-hydroxyacyl-CoA dehydrogenase: hadhab.
27. (S)-3-Hydroxybutanoyl-CoA <=> Acetoacetyl-CoA. (S)-3-Hydroxybutanoyl-CoA + NAD+ <=> Acetoacetyl-CoA + NADH + H+ (R01975, EC 1.1.1.35). Catalysed by 3-hydroxyacyl-CoA dehydrogenase: hadh; enoyl-CoA hydratase / 3-hydroxyacyl-CoA dehydrogenase / 3,2-trans-enoyl-CoA isomerase: ehhadh.
28. Acetoacetyl-CoA <=> Acetyl-CoA. 2 Acetyl-CoA <=> CoA + Acetoacetyl-CoA (R00238, EC 2.3.1.16, 2.3.1.9). Catalysed by acetyl-CoA C-acetyltransferase: acat2, acat1; acetyl-CoA acyltransferase 2: acaa2; acetyl-CoA acyltransferase: hadhb; acetyl-CoA acyltransferase 1: acaa1.

## Fatty acid elongation in mitochondria (module M00085, complete in this genome)
1. Acyl-CoA + Acetyl-CoA => 3-Oxoacyl-CoA. Acyl-CoA + Acetyl-CoA <=> CoA + 3-Oxoacyl-CoA (R00391, EC 2.3.1.16). Catalysed by acetyl-CoA acyltransferase 2: acaa2; acetyl-CoA acyltransferase: hadhb.
2. 3-Oxoacyl-CoA => (3S)-3-Hydroxyacyl-CoA. (3S)-3-Hydroxyacyl-CoA + NAD+ <=> 3-Oxoacyl-CoA + NADH + H+ (R01778, EC 1.1.1.211, 1.1.1.35). Catalysed by 3-hydroxyacyl-CoA dehydrogenase: hadh; enoyl-CoA hydratase / long-chain 3-hydroxyacyl-CoA dehydrogenase: hadhab.
3. (3S)-3-Hydroxyacyl-CoA => trans-2,3-Dehydroacyl-CoA. (3S)-3-Hydroxyacyl-CoA <=> trans-2,3-Dehydroacyl-CoA + H2O (R02685, EC 4.2.1.17). Catalysed by enoyl-CoA hydratase: echs1; enoyl-CoA hydratase / long-chain 3-hydroxyacyl-CoA dehydrogenase: hadhab.
4. trans-2,3-Dehydroacyl-CoA => Acyl-CoA. Acyl-CoA + NADP+ <=> trans-2,3-Dehydroacyl-CoA + NADPH + H+ (R07162, EC 1.3.1.38). Catalysed by mitochondrial enoyl-[acyl-carrier protein] reductase / trans-2-enoyl-CoA reductase: mecr.
5. From the substrate of step 1: Butanoyl-CoA + Acetyl-CoA <=> 3-Oxohexanoyl-CoA. Reaction R01177 (acat2, acat1, acaa2, hadhb, acaa1), as in step 24 of module M00087.
6. 3-Oxohexanoyl-CoA <=> (S)-Hydroxyhexanoyl-CoA. Reaction R04748 (hadh, ehhadh, hadhab), as in step 23 of module M00087.
7. (S)-Hydroxyhexanoyl-CoA <=> trans-Hex-2-enoyl-CoA. Reaction R04749 (echs1, ehhadh, hadhab), as in step 22 of module M00087.
8. trans-Hex-2-enoyl-CoA => Hexanoyl-CoA. trans-Hex-2-enoyl-CoA + NADPH + H+ <=> Hexanoyl-CoA + NADP+ (R06985, EC 1.3.1.38). Catalysed by mitochondrial enoyl-[acyl-carrier protein] reductase / trans-2-enoyl-CoA reductase: mecr.
9. Hexanoyl-CoA + Acetyl-CoA <=> 3-Oxooctanoyl-CoA. Reaction R04747 (acaa2, hadhb, acaa1), as in step 20 of module M00087.
10. 3-Oxooctanoyl-CoA <=> (S)-3-Hydroxyoctanoyl-CoA. Reaction R04745 (hadh, ehhadh, hadhab), as in step 19 of module M00087.
11. (S)-3-Hydroxyoctanoyl-CoA <=> trans-Oct-2-enoyl-CoA. Reaction R04746 (echs1, ehhadh, hadhab), as in step 18 of module M00087.
12. trans-Oct-2-enoyl-CoA => Octanoyl-CoA. Octanoyl-CoA + NADP+ <=> trans-Oct-2-enoyl-CoA + NADPH + H+ (R03776, EC 1.3.1.38). Catalysed by mitochondrial enoyl-[acyl-carrier protein] reductase / trans-2-enoyl-CoA reductase: mecr.
13. Octanoyl-CoA + Acetyl-CoA <=> 3-Oxodecanoyl-CoA. Reaction R03778 (acaa2, hadhb, acaa1), as in step 16 of module M00087.
14. 3-Oxodecanoyl-CoA <=> (S)-Hydroxydecanoyl-CoA. Reaction R04743 (hadh, ehhadh, hadhab), as in step 15 of module M00087.
15. (S)-Hydroxydecanoyl-CoA <=> trans-Dec-2-enoyl-CoA. Reaction R04744 (echs1, ehhadh, hadhab), as in step 14 of module M00087.
16. trans-Dec-2-enoyl-CoA => Decanoyl-CoA. Decanoyl-CoA + NADP+ <=> trans-Dec-2-enoyl-CoA + NADPH + H+ (R04753, EC 1.3.1.38). Catalysed by mitochondrial enoyl-[acyl-carrier protein] reductase / trans-2-enoyl-CoA reductase: mecr.
17. Decanoyl-CoA + Acetyl-CoA <=> 3-Oxododecanoyl-CoA. Reaction R04742 (acaa2, hadhb, acaa1), as in step 12 of module M00087.
18. 3-Oxododecanoyl-CoA <=> (S)-3-Hydroxydodecanoyl-CoA. Reaction R04741 (hadh, ehhadh, hadhab), as in step 11 of module M00087.
19. (S)-3-Hydroxydodecanoyl-CoA <=> 2-trans-Dodecenoyl-CoA. Reaction R04170 (echs1, ehhadh, hadhab), as in step 10 of module M00087.
20. 2-trans-Dodecenoyl-CoA => Lauroyl-CoA. Lauroyl-CoA + NADP+ <=> 2-trans-Dodecenoyl-CoA + NADPH + H+ (R03856, EC 1.3.1.38). Catalysed by mitochondrial enoyl-[acyl-carrier protein] reductase / trans-2-enoyl-CoA reductase: mecr.
21. Lauroyl-CoA + Acetyl-CoA <=> 3-Oxotetradecanoyl-CoA. Reaction R03858 (acaa2, hadhb, acaa1), as in step 8 of module M00087.
22. 3-Oxotetradecanoyl-CoA <=> (S)-3-Hydroxytetradecanoyl-CoA. Reaction R04739 (hadh, ehhadh, hadhab), as in step 7 of module M00087.
23. (S)-3-Hydroxytetradecanoyl-CoA <=> trans-Tetradec-2-enoyl-CoA. Reaction R04740 (echs1, ehhadh, hadhab), as in step 6 of module M00087.
24. trans-Tetradec-2-enoyl-CoA => Tetradecanoyl-CoA. Tetradecanoyl-CoA + NADP+ <=> trans-Tetradec-2-enoyl-CoA + NADPH + H+ (R03989, EC 1.3.1.38). Catalysed by mitochondrial enoyl-[acyl-carrier protein] reductase / trans-2-enoyl-CoA reductase: mecr.
25. Tetradecanoyl-CoA + Acetyl-CoA <=> 3-Oxopalmitoyl-CoA. Reaction R03991 (acaa2, hadhb, acaa1), as in step 4 of module M00087.
26. 3-Oxopalmitoyl-CoA <=> (S)-3-Hydroxyhexadecanoyl-CoA. Reaction R04737 (hadh, ehhadh, hadhab), as in step 3 of module M00087.
27. (S)-3-Hydroxyhexadecanoyl-CoA <=> trans-Hexadec-2-enoyl-CoA. Reaction R04738 (echs1, ehhadh, hadhab), as in step 2 of module M00087.
28. trans-Hexadec-2-enoyl-CoA => Palmitoyl-CoA. Palmitoyl-CoA + NADP+ <=> trans-Hexadec-2-enoyl-CoA + NADPH + H+ (R01278, EC 1.3.1.38). Catalysed by mitochondrial enoyl-[acyl-carrier protein] reductase / trans-2-enoyl-CoA reductase: mecr.

## beta-Oxidation, peroxisome, VLCFA (module M00861, complete in this genome)
1. (6Z,9Z,12Z,15Z,18Z,21Z)-Tetracosahexaenoyl-CoA => (2E,6Z,9Z,12Z,15Z,18Z,21Z)-Tetracosaheptaenoyl-CoA. (6Z,9Z,12Z,15Z,18Z,21Z)-Tetracosahexaenoyl-CoA + Oxygen <=> (2E,6Z,9Z,12Z,15Z,18Z,21Z)-Tetracosaheptaenoyl-CoA + Hydrogen peroxide (R07934, EC 1.3.3.6). Catalysed by acyl-CoA oxidase: acox3, acox1.
2. (2E,6Z,9Z,12Z,15Z,18Z,21Z)-Tetracosaheptaenoyl-CoA => (3R,6Z,9Z,12Z,15Z,18Z,21Z)-3-Hydroxytetracosahexaenoyl-CoA. (3R,6Z,9Z,12Z,15Z,18Z,21Z)-3-Hydroxytetracosahexaenoyl-CoA <=> (2E,6Z,9Z,12Z,15Z,18Z,21Z)-Tetracosaheptaenoyl-CoA + H2O (R07935, EC 4.2.1.119). Catalysed by (3R)-3-hydroxyacyl-CoA dehydrogenase / 3a,7a,12a-trihydroxy-5b-cholest-24-enoyl-CoA hydratase / enoyl-CoA hydratase 2: hsd17b4 (117451981).
3. (3R,6Z,9Z,12Z,15Z,18Z,21Z)-3-Hydroxytetracosahexaenoyl-CoA => (6Z,9Z,12Z,15Z,18Z,21Z)-3-Oxotetracosahexaenoyl-CoA. (3R,6Z,9Z,12Z,15Z,18Z,21Z)-3-Hydroxytetracosahexaenoyl-CoA + NAD+ <=> (6Z,9Z,12Z,15Z,18Z,21Z)-3-Oxotetracosahexaenoyl-CoA + NADH + H+ (R07936, EC 1.1.1.-). Catalysed by (3R)-3-hydroxyacyl-CoA dehydrogenase / 3a,7a,12a-trihydroxy-5b-cholest-24-enoyl-CoA hydratase / enoyl-CoA hydratase 2: hsd17b4.
4. (6Z,9Z,12Z,15Z,18Z,21Z)-3-Oxotetracosahexaenoyl-CoA => (4Z,7Z,10Z,13Z,16Z,19Z)-Docosahexaenoyl-CoA. (4Z,7Z,10Z,13Z,16Z,19Z)-Docosahexaenoyl-CoA + Acetyl-CoA <=> CoA + (6Z,9Z,12Z,15Z,18Z,21Z)-3-Oxotetracosahexaenoyl-CoA (R07937, EC 2.3.1.16, 2.3.1.176). Catalysed by acetyl-CoA acyltransferase 1: acaa1; sterol carrier protein 2: scp2a (117462473).
5. New starting compound: (6Z,9Z,12Z,15Z,18Z)-Tetracosapentaenoyl-CoA => (2E,6Z,9Z,12Z,15Z,18Z)-Tetracosahexaenoyl-CoA. (6Z,9Z,12Z,15Z,18Z)-Tetracosapentaenoyl-CoA + Oxygen <=> (2E,6Z,9Z,12Z,15Z,18Z)-Tetracosahexaenoyl-CoA + Hydrogen peroxide (R07950, EC 1.3.3.6). Catalysed by acyl-CoA oxidase: acox3, acox1.
6. (2E,6Z,9Z,12Z,15Z,18Z)-Tetracosahexaenoyl-CoA => (3R,6Z,9Z,12Z,15Z,18Z)-3-Hydroxytetracosapentaenoyl-CoA. (3R,6Z,9Z,12Z,15Z,18Z)-3-Hydroxytetracosapentaenoyl-CoA <=> (2E,6Z,9Z,12Z,15Z,18Z)-Tetracosahexaenoyl-CoA + H2O (R07951, EC 4.2.1.119). Catalysed by (3R)-3-hydroxyacyl-CoA dehydrogenase / 3a,7a,12a-trihydroxy-5b-cholest-24-enoyl-CoA hydratase / enoyl-CoA hydratase 2: hsd17b4.
7. (3R,6Z,9Z,12Z,15Z,18Z)-3-Hydroxytetracosapentaenoyl-CoA => (6Z,9Z,12Z,15Z,18Z)-3-Oxotetracosapentaenoyl-CoA. (3R,6Z,9Z,12Z,15Z,18Z)-3-Hydroxytetracosapentaenoyl-CoA + NAD+ <=> (6Z,9Z,12Z,15Z,18Z)-3-Oxotetracosapentaenoyl-CoA + NADH + H+ (R07952, EC 1.1.1.-). Catalysed by (3R)-3-hydroxyacyl-CoA dehydrogenase / 3a,7a,12a-trihydroxy-5b-cholest-24-enoyl-CoA hydratase / enoyl-CoA hydratase 2: hsd17b4.
8. (6Z,9Z,12Z,15Z,18Z)-3-Oxotetracosapentaenoyl-CoA => (4Z,7Z,10Z,13Z,16Z)-Docosapentaenoyl-CoA. (4Z,7Z,10Z,13Z,16Z)-Docosapentaenoyl-CoA + Acetyl-CoA <=> CoA + (6Z,9Z,12Z,15Z,18Z)-3-Oxotetracosapentaenoyl-CoA (R07953, EC 2.3.1.16, 2.3.1.176). Catalysed by acetyl-CoA acyltransferase 1: acaa1; sterol carrier protein 2: scp2a.

## Fatty acid biosynthesis, initiation (module M00082, complete in this genome)
1. Acetyl-CoA => Malonyl-CoA. ATP + Acetyl-CoA + HCO3- <=> ADP + Orthophosphate + Malonyl-CoA (R00742, EC 6.4.1.2). Catalysed by acetyl-CoA carboxylase / biotin carboxylase 1: acaca (117459012).
2. Malonyl-CoA => Malonyl-[acyl-carrier protein]. Malonyl-CoA + Acyl-carrier protein <=> CoA + Malonyl-[acyl-carrier protein] (R01626, EC 2.3.1.39, 2.3.1.85). Catalysed by [acyl-carrier-protein] S-malonyltransferase: mcat (117439149); fatty acid synthase, animal type: fasn.
3. From the substrate of step 1: Acetyl-CoA => Acetyl-[acyl-carrier protein]. Acetyl-CoA + Acyl-carrier protein <=> CoA + Acetyl-[acyl-carrier protein] (R01624, EC 2.3.1.85). Catalysed by fatty acid synthase, animal type: fasn.
4. Acetyl-[acyl-carrier protein] + Malonyl-[acyl-carrier protein] => Acetoacetyl-[acp]. Reaction R04355 (fasn, oxsm), as in step 1 of module M00083.

## Further reactions
  Hexadecanoic acid => Palmitoyl-CoA. ATP + Hexadecanoic acid + CoA <=> AMP + Palmitoyl-CoA + Diphosphate (R01280, EC 6.2.1.3). Catalysed by long-chain-fatty-acid---CoA ligase: acsl1a (117447400), acsl2 (117451973), acsl4a (117453356), 117453830, acsl3a (117457871), acsl6 (117458335), acsl3b (117462229), acsl5 (117464913); long-chain-fatty-acid---CoA ligase: acsbg2 (117445398), acsbg1 (117448277), 117452285, 117452286.
  Hexadecanoyl-[acp] => Hexadecanoic acid. Hexadecanoyl-[acp] + H2O <=> Acyl-carrier protein + Hexadecanoic acid (R01706, EC 2.3.1.85). Catalysed by fatty acid synthase, animal type: fasn.
  Hexadecanoyl-[acp] => 3-Oxostearoyl-[acp]. Hexadecanoyl-[acp] + Malonyl-[acyl-carrier protein] <=> 3-Oxostearoyl-[acp] + Acyl-carrier protein + CO2 (R07762, EC 2.3.1.179). Catalysed by 3-oxoacyl-[acyl-carrier-protein] synthase II: oxsm.
  Palmitoyl-CoA => Hexadecanoic acid. Palmitoyl-CoA + H2O <=> CoA + Hexadecanoic acid (R01274, EC 3.1.2.22). Catalysed by palmitoyl-protein thioesterase: ppt2b (117455305), ppt1 (117455444), 117460552.
  3-Oxostearoyl-CoA => 3-Hydroxyoctadecanoyl-CoA. 3-Oxostearoyl-CoA + NADPH + H+ <=> 3-Hydroxyoctadecanoyl-CoA + NADP+ (R07759, EC 1.1.1.330). Catalysed by 17beta-estradiol 17-dehydrogenase / very-long-chain 3-oxoacyl-CoA reductase: 117448184, 117448520, hsd17b12b (117463926).
  3-Hydroxyoctadecanoyl-CoA => (2E)-Octadecenoyl-CoA. 3-Hydroxyoctadecanoyl-CoA <=> (2E)-Octadecenoyl-CoA + H2O (R07760, EC 4.2.1.134). Catalysed by very-long-chain (3R)-3-hydroxyacyl-CoA dehydratase: hacd3 (117447724), hacd1 (117465558), 117466010, hacd2 (117466969).
  (2E)-Octadecenoyl-CoA => Stearoyl-CoA. (2E)-Octadecenoyl-CoA + NADPH + H+ <=> Stearoyl-CoA + NADP+ (R07761, EC 1.3.1.93). Catalysed by very-long-chain enoyl-CoA reductase: tecra (117450683), tecrb (117464074), tecrl2a (117465665).
  Links Stearoyl-CoA and Oleoyl-CoA. Stearoyl-CoA + 2 Ferrocytochrome b5 + Oxygen + 2 H+ <=> Oleoyl-CoA + 2 Ferricytochrome b5 + 2 H2O (R02222, EC 1.14.19.1). Catalysed by stearoyl-CoA desaturase (Delta-9 desaturase): scdb (117459605), scd (117464490).
  Linoleoyl-CoA => gamma-Linolenoyl-CoA. Linoleoyl-CoA + 2 Ferrocytochrome b5 + Oxygen + 2 H+ <=> gamma-Linolenoyl-CoA + 2 Ferricytochrome b5 + 2 H2O (R03814, EC 1.14.19.3). Catalysed by acyl-CoA 6-desaturase (Delta-6 desaturase): fads2 (117447932).
  (9Z,12Z,15Z)-Octadecatrienoyl-CoA => (6Z,9Z,12Z,15Z)-Octadecatetraenoyl-CoA. (9Z,12Z,15Z)-Octadecatrienoyl-CoA + 2 Ferrocytochrome b5 + Oxygen + 2 H+ <=> (6Z,9Z,12Z,15Z)-Octadecatetraenoyl-CoA + 2 Ferricytochrome b5 + 2 H2O (R07933, EC 1.14.19.3). Catalysed by acyl-CoA 6-desaturase (Delta-6 desaturase): fads2.
  Oleoyl-CoA => (6Z,9Z)-Octadecadienoyl-CoA. Oleoyl-CoA + 2 Ferrocytochrome b5 + Oxygen + 2 H+ <=> (6Z,9Z)-Octadecadienoyl-CoA + 2 Ferricytochrome b5 + 2 H2O (R12167, EC 1.14.19.3). Catalysed by acyl-CoA 6-desaturase (Delta-6 desaturase): fads2.
  L-Palmitoylcarnitine => Palmitoyl-CoA. Palmitoyl-CoA + L-Carnitine <=> CoA + L-Palmitoylcarnitine (R01923, EC 2.3.1.21). Catalysed by carnitine O-palmitoyltransferase 1, liver isoform: 117444218, cpt1b (117448139), cpt1ab (117448432), 117464716; carnitine O-palmitoyltransferase 2: cpt2 (117445631).
  (9Z,12Z,15Z,18Z,21Z)-Tetracosapentaenoyl-CoA => (6Z,9Z,12Z,15Z,18Z,21Z)-Tetracosahexaenoyl-CoA. (9Z,12Z,15Z,18Z,21Z)-Tetracosapentaenoyl-CoA + 2 Ferrocytochrome b5 + Oxygen + 2 H+ <=> (6Z,9Z,12Z,15Z,18Z,21Z)-Tetracosahexaenoyl-CoA + 2 Ferricytochrome b5 + 2 H2O (R11110, EC 1.14.19.3). Catalysed by acyl-CoA 6-desaturase (Delta-6 desaturase): fads2.
  (9Z,12Z,15Z,18Z)-Tetracosatetraenoyl-CoA => (6Z,9Z,12Z,15Z,18Z)-Tetracosapentaenoyl-CoA. (9Z,12Z,15Z,18Z)-Tetracosatetraenoyl-CoA + 2 Ferrocytochrome b5 + Oxygen + 2 H+ <=> (6Z,9Z,12Z,15Z,18Z)-Tetracosapentaenoyl-CoA + 2 Ferricytochrome b5 + 2 H2O (R11111, EC 1.14.19.3). Catalysed by acyl-CoA 6-desaturase (Delta-6 desaturase): fads2.
  Icosenoyl-CoA => (8Z,11Z)-Icosadienoyl-CoA. Icosenoyl-CoA + 2 Ferrocytochrome b5 + Oxygen + 2 H+ <=> (8Z,11Z)-Icosadienoyl-CoA + 2 Ferricytochrome b5 + 2 H2O (R12168, EC 1.14.19.3). Catalysed by acyl-CoA 6-desaturase (Delta-6 desaturase): fads2.
  (11Z,14Z,17Z)-Icosatrienoyl-CoA => (8Z,11Z,14Z,17Z)-Icosatetraenoyl-CoA. (11Z,14Z,17Z)-Icosatrienoyl-CoA + 2 Ferrocytochrome b5 + Oxygen + 2 H+ <=> (8Z,11Z,14Z,17Z)-Icosatetraenoyl-CoA + 2 Ferricytochrome b5 + 2 H2O (R12170, EC 1.14.19.3). Catalysed by acyl-CoA 6-desaturase (Delta-6 desaturase): fads2.
  (11Z,14Z)-Icosadienoyl-CoA => 8,11,14-Eicosatrienoyl-CoA. (11Z,14Z)-Icosadienoyl-CoA + 2 Ferrocytochrome b5 + Oxygen + 2 H+ <=> 8,11,14-Eicosatrienoyl-CoA + 2 Ferricytochrome b5 + 2 H2O (R12171, EC 1.14.19.3). Catalysed by acyl-CoA 6-desaturase (Delta-6 desaturase): fads2.
  Malonate => Malonyl-CoA. ATP + Malonate + CoA <=> AMP + Diphosphate + Malonyl-CoA (R12300, EC 6.2.1.76, 6.2.1.-). Catalysed by malonyl-CoA/methylmalonyl-CoA synthetase: acsf3 (117444164).

## Other genes on the map
  elovl5 (117459486): elongation of very long chain fatty acids protein 5 [K10244; EC 2.3.1.199]
  elovl1b (117445552): elongation of very long chain fatty acids protein 1 [K10247; EC 2.3.1.199]
  elovl1a (117462231): elongation of very long chain fatty acids protein 1 [K10247; EC 2.3.1.199]
  117439778: elongation of very long chain fatty acids protein 4-like [K10249; EC 2.3.1.199]
  117446014: elongation of very long chain fatty acids protein 4-like [K10249; EC 2.3.1.199]
  elovl4a (117461341): elongation of very long chain fatty acids protein 4a [K10249; EC 2.3.1.199]
  elovl8a (117462482): ELOVL fatty acid elongase 8a [K10249; EC 2.3.1.199]
  elovl7a (117452948): elongation of very long chain fatty acids protein 7 [K10250; EC 2.3.1.199]
  hsd17b8 (117455210): 17beta-estradiol 17-dehydrogenase / 3alpha(17beta)-hydroxysteroid dehydrogenase (NAD+) / 3-oxoacyl-[acyl-carrier protein] reductase alpha subunit [K13370; EC 1.1.1.62, 1.1.1.239]

## Modules complete in this genome
  beta-Oxidation, acyl-CoA synthesis (M00086)
  Fatty acid elongation in endoplasmic reticulum (M00415)
  Fatty acid biosynthesis, initiation (M00082)
  Fatty acid biosynthesis, elongation (M00083)
  Fatty acid elongation in mitochondria (M00085)
  beta-Oxidation (M00087)
  beta-Oxidation, peroxisome, VLCFA (M00861)
  Fatty acid biosynthesis in mitochondria, animals (M00873)
